Terpenoid backbone biosynthesis in Methyloversatilis universalis FAM5
Subsystem of AGORA 1.03 Methyloversatilis universalis FAM5, a genome-scale metabolic model of Methyloversatilis universalis FAM5. It holds 17 reactions and 13 genes.

reaction | equation | compartment | EC | gene rule | PMID
1-deoxy-D-xylulose 5-phosphate synthase | Glyceraldehyde 3-phosphate + H+ + pyruvate -> CO2 + 1-deoxy-D-xylulose 5-phosphate | cytosol | 2.2.1.7 | 1000565.3.peg.2341 | -
1-deoxy-D-xylulose reductoisomerase, reversible | 1-deoxy-D-xylulose 5-phosphate + H+ + NADPH <-> 2-C-methyl-D-erythritol 4-phosphate + NADP+ | cytosol | - | g.3.peg.282 | -
2-C-methyl-D-erythritol 4-phosphate cytidylyltransferase | 2-C-methyl-D-erythritol 4-phosphate + CTP + H+ -> 4-(cytidine 5-diphospho)-2-C-methyl-D-erythritol + Diphosphate | cytosol | 2.7.7.60 | g.3.peg.1878 | -
4-(cytidine 5-diphospho)-2-C-methyl-D-erythritol kinase | 4-(cytidine 5-diphospho)-2-C-methyl-D-erythritol + ATP -> 2-phospho-4-(cytidine 5-diphospho)-2-C-methyl-D-erythritol + ADP + H+ | cytosol | 2.7.1.148 | g.3.peg.2617 | -
2-C-methyl-D-erythritol 2,4-cyclodiphosphate synthase | 2-phospho-4-(cytidine 5-diphospho)-2-C-methyl-D-erythritol -> 2-C-methyl-D-erythritol 2,4-cyclodiphosphate + CMP | cytosol | 4.6.1.12 | g.3.peg.1747 | -
2C-methyl-D-erythritol 2,4 cyclodiphosphate dehydratase | 2-C-methyl-D-erythritol 2,4-cyclodiphosphate + NADH -> 1-hydroxy-2-methyl-2-(E)-butenyl 4-diphosphate + H2O + NAD+ | cytosol | - | g.3.peg.3511 | -
1-hydroxy-2-methyl-2-(E)-butenyl 4-diphosphate reductase (dmpp) | 1-hydroxy-2-methyl-2-(E)-butenyl 4-diphosphate + H+ + NADH -> Dimethylallyl diphosphate + H2O + NAD+ | cytosol | 1.17.1.2 | g.3.peg.383 | -
4-hydroxy-3-methylbut-2-enyl diphosphate reductase (NADP), reversible | 1-hydroxy-2-methyl-2-(E)-butenyl 4-diphosphate + H+ + NADPH <-> Dimethylallyl diphosphate + H2O + NADP+ | cytosol | - | g.3.peg.383 | -
1-hydroxy-2-methyl-2-(E)-butenyl 4-diphosphate reductase (ipdp) | 1-hydroxy-2-methyl-2-(E)-butenyl 4-diphosphate + H+ + NADH -> H2O + Isopentenyl diphosphate + NAD+ | cytosol | 1.17.1.2 | g.3.peg.383 | -
geranylgeranyltranstransferase | 2-trans,6-trans,10-trans-geranylgeranyl diphosphate(3-) + Isopentenyl diphosphate -> all-trans-Pentaprenyl diphosphate + Diphosphate | cytosol | 2.5.1.81 | ((g.3.peg.1399 or g.3.peg.113)) or ((g.3.peg.2529)) | -
trans-pentaprenyltranstransferase | Isopentenyl diphosphate + all-trans-Pentaprenyl diphosphate -> all-trans-Hexaprenyl diphosphate + Diphosphate | cytosol | 2.5.1.- | ((g.3.peg.1399 or g.3.peg.113)) or ((g.3.peg.2529)) | -
trans-hexaprenyltranstransferase | all-trans-Hexaprenyl diphosphate + Isopentenyl diphosphate -> all-trans-Heptaprenyl diphosphate + Diphosphate | cytosol | 2.5.1.- | ((g.3.peg.113 or g.3.peg.1399)) or ((g.3.peg.2529)) | -
all-trans-Heptaprenyltransferase | all-trans-Heptaprenyl diphosphate + Isopentenyl diphosphate -> all-trans-Octaprenyl diphosphate + Diphosphate | cytosol | - | g.3.peg.1399 or g.3.peg.113 | -
isopentenyl-diphosphateNAD(P)+ oxidoreductase | 1-hydroxy-2-methyl-2-(E)-butenyl 4-diphosphate + H+ + NADPH -> H2O + Isopentenyl diphosphate + NADP+ | cytosol | - | g.3.peg.383 | -
geranylgeranyltransferase | 2 2-trans,6-trans,10-trans-geranylgeranyl diphosphate(3-) <-> Prephytoene diphosphate + Diphosphate | cytosol | - | g.3.peg.3440 or g.3.peg.3199 or g.3.peg.3056 | -
geranylgeranyltransferase | Prephytoene diphosphate <-> Phytoene + Diphosphate | cytosol | - | g.3.peg.3440 or g.3.peg.3199 or g.3.peg.3056 | -
geranylgeranyltransferase | Prephytoene diphosphate <-> 15-cis-Phytoene + Diphosphate | cytosol | - | g.3.peg.3440 or g.3.peg.3199 or g.3.peg.3056 | -

Genes: g.3.peg.2617, g.3.peg.383, g.3.peg.282, 1000565.3.peg.2341, g.3.peg.3440, g.3.peg.3199, g.3.peg.3056, g.3.peg.1399, g.3.peg.113, g.3.peg.2529, g.3.peg.3511, g.3.peg.1747, g.3.peg.1878